Generated from BioCyc Pathway/Genome Database (bernardnguyen/RetSynth): tetrahydromonapterin biosynthesis
Organism: an organism or community that the file does not name
3 reactions and 2 genes.

1. dihydroneopterin triphosphate 2'-epimerase (H2NTPEPIM-RXN), EC 5.1.99.7
   7,8-dihydroneopterin 3'-triphosphate <-> 7,8-dihydromonapterin triphosphate  (CCO-CYTOSOL)
   Genes: b2303

2. RXN0-6368
   7,8-dihydromonapterin triphosphate + 3 H2O -> 2 H+ + 7,8-dihydromonapterin + 3 phosphate  (CCO-CYTOSOL)

3. RXN0-6367, EC 1.5.1.50
   H+ + 7,8-dihydromonapterin + NADPH -> 5,6,7,8-tetrahydromonapterin + NADP+  (CCO-CYTOSOL)
   Genes: b1606